One subsystem of Gut microbiome atlas model msp_1011, a genome-scale metabolic model of [Clostridium] sp. CAG:557 (metagenomic species pangenome msp_1011): 3 reactions.
The model file names no subsystems; reactions are grouped by the subsystem or pathway that their identifiers have in BiGG, VMH, KEGG or MetaCyc, so a group may be only a fragment of its pathway.

reaction | equation | compartment | EC | gene rule | PMID
2-hydroxymuconic semi-aldehyde | H2O + 2-Hydroxymuconic semialdehyde → Formate + H+ + Oxopent-4-enoate | cytosol | 3.7.1.9 | - | -
2-Hydroxymuconate semialdehyde:NAD+ 6-oxidoreductase | H2O + NAD + 2-Hydroxymuconic semialdehyde → NADH + 2 H+ + 2-Hydroxymuconate | cytosol | 1.2.1.32 | - | -
4-Carboxymethylbut-3-en-4-olide enol-lactonohydrolase | H2O + 3-oxoadipate-enol-lactone → H+ + 3-Oxoadipate | cytosol | 3.1.1.24 | - | -

Subsystem: Benzoate degradation